One subsystem of Generated by homology with MetaCyc database (JunGeng/Microbiota-D3), a genome-scale metabolic model of Acidaminococcus fermentans DSM 20731: 3 reactions and 2 genes.

reaction | equation | compartment | EC | gene rule | PMID
uroporphyrinogen-III C-methyltransferase;uroporphyrin-III (C2)-methyltransferase;S-adenosyl-L-methionine:uroporphyrinogen-III C-methyltransferase;uroporphyrinogen-III (C2)-methyltransferase | S-Adenosyl-L-methionine + uroporphyrinogen-III → S-adenosyl-L-homocysteine + precorrin-1 + H+ | system | - | cobA [WP_012937699.1] or WP_081443243.1 | -
uroporphyrinogen-III (C7)-methyltransferase;uroporphyrin-III (C7)-methyltransferase;precorrin-1 C-methyltransferase;S-adenosyl-L-methionine:precorrin-1 C-methyltransferase | precorrin-1 + S-Adenosyl-L-methionine → S-adenosyl-L-homocysteine + precorrin-2 | system | - | cobA [WP_012937699.1] or WP_081443243.1 | -
precorrin-2 dehydrogenase | precorrin-2 + NAD+ → NADH + 2 H+ + sirohydrochlorin | system | 1.3.1.76 | cobA [WP_012937699.1] or WP_081443243.1 | -

Subsystem: cob(II)yrinate a,c-diamide biosynthesis I (early cobalt insertion)